Model Exported from COBRA Toolbox (emilpaulitz/PCM): Riboflavin metabolism
Organism: an organism or community that the file does not name
16 reactions and 5 genes.

1. riboflavin synthase; 2.5.1.9
   2 6,7-Dimethyl-8-(D-ribityl)lumazine => Riboflavin + 5-Amino-6-(1-D-ribitylamino)uracil  (chloroplast)
   Genes: ATSus_1_2G20500

2. riboflavin kinase; 2.7.1.26
   Adenosine 5-triphosphate + H+, proton + Riboflavin => Adenosine 5-diphosphate + FMN; Riboflavin-5-phosphate  (chloroplast)

3. FAD synthase; 2.7.7.2
   Adenosine 5-triphosphate + FMN; Riboflavin-5-phosphate + H+, proton => Diphosphate, Pyrophosphate + FAD; Flavin adenine dinucleotide  (chloroplast)

4. FAD nucleotidohydrolase; 3.6.1.18
   H2O, water + FAD; Flavin adenine dinucleotide => Adenosine 5-monophosphate + FMN; Riboflavin-5-phosphate + 2 H+, proton  (chloroplast)
   Genes: ATSus_1_2G41000

5. FMNH2:NADP+ oxidoreductase (reversible)
   NADPH + FMN; Riboflavin-5-phosphate + H+, proton => NADP+ + Reduced FMN  (chloroplast)
   Note: Evidence and GPR from Uniprot or BRENDA

6. FMNH2:NADP+ oxidoreductase
   NADP+ + Reduced FMN => NADPH + FMN; Riboflavin-5-phosphate + H+, proton  (chloroplast)
   Note: Evidence and GPR from Uniprot or BRENDA

7. GTP 7,8-8,9-dihydrolase (diphosphate-forming) (reversible), EC 3.5.4.25
   2 Orthophosphate + Formate + H+, proton + 2,5-Diamino-6-(5-phospho-D-ribosylamino)pyrimidin-4(3H)-one => 4 H2O, water + Guanosine triphosphate  (chloroplast)
   Genes: ATSus_1_5G62790

8. GTP 7,8-8,9-dihydrolase (diphosphate-forming), EC 3.5.4.25
   4 H2O, water + Guanosine triphosphate => 2 Orthophosphate + Formate + H+, proton + 2,5-Diamino-6-(5-phospho-D-ribosylamino)pyrimidin-4(3H)-one  (chloroplast)
   Genes: ATSus_1_5G62790

9. aminodioxyphosphoribosylaminopyrimidine reductase; 1.1.1.193
   NADPH + H+, proton + 5-Amino-6-(5'-phosphoribosylamino)uracil => NADP+ + 5-Amino-6-(5'-phospho-D-ribitylamino)uracil  (chloroplast)
   Genes: ATSus_1_4G28070

10. 5-amino-6-(5-phospho-D-ribitylamino)uracil phosphohydrolase, EC 3.1.3.104
   H2O, water + 5-Amino-6-(5'-phospho-D-ribitylamino)uracil => Orthophosphate + 2 H+, proton + 5-Amino-6-(1-D-ribitylamino)uracil  (chloroplast)
   Genes: ATSus_1_4G18730

11. diaminohydroxyphosphoribosylaminopyrimidine deaminase; 3.5.4.26
   H2O, water + H+, proton + 2,5-Diamino-6-(5-phospho-D-ribosylamino)pyrimidin-4(3H)-one => 5-Amino-6-(5'-phosphoribosylamino)uracil + Ammonia  (chloroplast)
   Genes: ATSus_1_4G28070

12. lumazine synthase; 2.5.1.78 (reversible)
   2 H2O, water + Orthophosphate + 2 H+, proton + 6,7-Dimethyl-8-(D-ribityl)lumazine => 5-Amino-6-(1-D-ribitylamino)uracil + L-3,4-Dihydroxybutan-2-one 4-phosphate  (chloroplast)

13. lumazine synthase; 2.5.1.78
   5-Amino-6-(1-D-ribitylamino)uracil + L-3,4-Dihydroxybutan-2-one 4-phosphate => 2 H2O, water + Orthophosphate + 2 H+, proton + 6,7-Dimethyl-8-(D-ribityl)lumazine  (chloroplast)

14. 5-amino-6-(5-phospho-D-ribitylamino)uracil phosphohydrolase (reversible), EC 3.1.3.104
   Orthophosphate + 2 H+, proton + 5-Amino-6-(1-D-ribitylamino)uracil => H2O, water + 5-Amino-6-(5'-phospho-D-ribitylamino)uracil  (chloroplast)
   Genes: ATSus_1_4G18730

15. D-ribulose 5-phosphate formate-lyase (L-3,4-dihydroxybutan-2-one 4-phosphate-forming), EC 4.1.99.12
   H+, proton + Ribulose 5-phosphate => Formate + L-3,4-Dihydroxybutan-2-one 4-phosphate  (chloroplast)
   Genes: ATSus_1_5G62790

16. riboflavin transporter
   Riboflavin [chloroplast] => Riboflavin [cytosol]
   Note: Riboflavin produced in chloroplasts and metabolized in plastid, cytosol, mitochondrion according to Sandoval et al 2008 ( 10.1074/jbc.M803416200 )